Starch and sucrose metabolism in Lactobacillus equicursoris DSM 19284 JCM 14600 CIP 110162
Subsystem of EMBL GEMs Lactobacillus equicursoris DSM 19284 JCM 14600 CIP 110162, a genome-scale metabolic model of Lactobacillus equicursoris DSM 19284 JCM 14600 CIP 110162. It holds 5 reactions and 5 genes.
The model file names no subsystems; reactions are grouped by the subsystem or pathway that their identifiers have in BiGG, VMH, KEGG or MetaCyc, so a group may be only a fragment of its pathway.

1. Beta-glucoside kinase (BGLK)
   ATP + H2O + Cellobiose => ADP + D-Glucose 6-phosphate + D-Glucose + H+  (cytosol)
   Genes: WP_008460646.1

2. Beta-fructofuranosidase (FFSD1r)
   H2O + Alpha,alpha'-Trehalose 6-phosphate => D-Fructose + D-Glucose 6-phosphate  (cytosol)
   Genes: WP_008461118.1

3. Maltose 6  phosphate glucosidase (MAL6PG), EC 3.2.1.122
   H2O + Maltose 6'-phosphate => D-Glucose 6-phosphate + D-Glucose  (cytosol)
   Genes: WP_008461118.1

4. Alpha glucosidase (MALT), EC 3.2.1.20
   H2O + Maltose => 2 D-Glucose  (cytosol)
   Genes: WP_008462919.1 or WP_008462922.1

5. Maltose phosphorylase (MPL), EC 2.4.1.8
   Maltose + Phosphate => D-Glucose + Beta D Glucose 1 phosphate  (cytosol)
   Genes: WP_056945334.1